Glutamate metabolism in Streptococcus pneumoniae 5652 06
Subsystem of AGORA2 Streptococcus pneumoniae 5652 06, a genome-scale metabolic model of Streptococcus pneumoniae 5652 06, version 2.01. It holds 6 reactions and 5 genes.

1. glutamate racemase, EC 5.1.1.3
   D-Glutamate <=> L-glutamate  (cytosol)
   Genes: 760871.3.1741.peg

2. L-Alanine Transaminase, EC 2.6.1.2
   2-Oxoglutarate + L-alanine <=> L-glutamate + Pyruvate  (cytosol)
   Genes: 760871.3.1887.peg

3. Glutamine Synthetase, EC 6.3.1.2
   ATP + L-glutamate + Ammonium => ADP + L-glutamine + proton + hydrogenphosphate  (cytosol)
   Genes: 760871.3.484_18.peg

4. L-Glutamate:NADP+ oxidoreductase (transaminating), EC 1.4.1.13
   2 L-glutamate + Nicotinamide adenine dinucleotide phosphate <=> 2-Oxoglutarate + L-glutamine + proton + Nicotinamide adenine dinucleotide phosphate - reduced  (cytosol)
   Genes: unknown gene and CN29_RS09880

5. glutamate dehydrogenase (NADP), EC 1.4.1.4
   L-glutamate + Water + Nicotinamide adenine dinucleotide phosphate <=> 2-Oxoglutarate + proton + Nicotinamide adenine dinucleotide phosphate - reduced + Ammonium  (cytosol)
   Genes: 760871.3.1059_8.peg

6. 1-pyrroline-5-carboxylate dehydrogenase, EC 1.5.1.12
   1-Pyrroline-5-carboxylate + 2 Water + Nicotinamide adenine dinucleotide => L-glutamate + proton + Nicotinamide adenine dinucleotide - reduced  (cytosol)